One subsystem of model_r1 (LabFisUFV/lista-GEM), a genome-scale metabolic model of an organism or community that the file does not name: 75 reactions and 49 genes.

- adenine + H+ + H2O => ammonium + hypoxanthine in the cytoplasm. adenine deaminase (EC 3.5.4.2), encoded by ODQ72016.1. Included by getModelFromHomology
- hypoxanthine + PRPP => diphosphate + IMP in the cytoplasm. hypoxanthine phosphoribosyltransferase (Hypoxanthine) (EC 2.4.2.8), encoded by ODQ70741.1. Included by getModelFromHomology
- GTP + IMP + L-aspartate => adenylo-succinate + GDP + 2 H+ + phosphate in the cytoplasm. adenylosuccinate synthase (EC 6.3.4.4), encoded by ODQ70172.1. Included by getModelFromHomology
- adenylo-succinate <=> AMP + fumarate in the cytoplasm. adenylosuccinate lyase (EC 4.3.2.2), encoded by ODQ75753.1. Included by getModelFromHomology
- H2O + IMP + NAD => H+ + NADH + xanthosine-5-phosphate in the cytoplasm. IMP dehydrogenase (EC 1.1.1.205), encoded by ODQ70520.1. Included by getModelFromHomology
- ATP + H2O + L-glutamine + xanthosine-5-phosphate => AMP + diphosphate + GMP + 2 H+ + L-glutamate in the cytoplasm. GMP synthase (EC 6.3.5.2), encoded by ODQ70554.1. Included by getModelFromHomology
- ATP + GMP => ADP + GDP in the cytoplasm. guanylate kinase (EC 2.7.4.8), encoded by ODQ74818.1. Included by getModelFromHomology
- dATP + GMP <=> dADP + GDP in the cytoplasm. guanylate kinase (GMP:dATP) (EC 2.7.4.8), encoded by ODQ74818.1. Included by getModelFromHomology
- phosphoribosyl-formamido-carboxamide <=> H2O + IMP in the cytoplasm. inosine monophosphate cyclohydrolase (EC 2.1.2.3, 3.5.4.10), encoded by ODQ73503.1. Included by getModelFromHomology
- inosine + phosphate <=> alpha-D-ribose 1-phosphate(2-) + hypoxanthine in the cytoplasm. inosine phosphorylase (EC 2.4.2.1), encoded by ODQ76334.1. Included by getModelFromHomology
- alpha-D-ribose 1-phosphate(2-) <=> ribose-5-phosphate in the cytoplasm. phosphopentomutase (EC 5.4.2.2, 5.4.2.7), encoded by ODQ73134.1 or ODQ72706.1. Included by getModelFromHomology
- ATP + ribose-5-phosphate => AMP + H+ + PRPP in the cytoplasm. phosphoribosylpyrophosphate synthetase (EC 2.7.6.1), encoded by ODQ70135.1 or ODQ71930.1 or ODQ76129.1 or ODQ71930.1 or ODQ76129.1. Included by getModelFromHomology
- adenine + PRPP => AMP + diphosphate in the cytoplasm. adenine phosphoribosyltransferase (EC 2.4.2.7), encoded by ODQ72618.1. Included by getModelFromHomology
- guanine + PRPP => diphosphate + GMP in the cytoplasm. guanine phosphoribosyltransferase (EC 2.4.2.8), encoded by ODQ70741.1. Included by getModelFromHomology
- H2O + L-glutamine + PRPP => 5-phosphoribosylamine + diphosphate + L-glutamate in the cytoplasm. phosphoribosylpyrophosphate amidotransferase (EC 2.4.2.14), encoded by ODQ73568.1. Included by getModelFromHomology
- 5-phosphoribosylamine + ATP + L-glycine => 5-phospho-ribosyl-glycineamide + ADP + H+ + phosphate in the cytoplasm. phosphoribosylglycinamidine synthetase (EC 6.3.3.1, 6.3.4.13), encoded by ODQ72589.1. Included by getModelFromHomology
- 5-phospho-ribosyl-glycineamide + ATP + formate => 5'-phosphoribosyl-N-formylglycineamide + ADP + phosphate in the cytoplasm. glycinamide ribonucleotide transformylase (EC 2.1.2.-), encoded by ODQ71656.1. Included by getModelFromHomology
- 5'-phosphoribosyl-N-formylglycineamide + ATP + H2O + L-glutamine => 5'-phosphoribosyl-N-formylglycineamidine + ADP + H+ + L-glutamate + phosphate in the cytoplasm. 5'-phosphoribosylformyl glycinamidine synthetase (EC 6.3.5.3), encoded by ODQ72548.1. Included by getModelFromHomology
- 5'-phosphoribosyl-N-formylglycineamidine + ATP => 5'-phosphoribosyl-5-aminoimidazole + ADP + 2 H+ + phosphate in the cytoplasm. phopshoribosylaminoimidazole synthetase (EC 6.3.3.1, 6.3.4.13), encoded by ODQ72589.1. Included by getModelFromHomology
- 5'-phosphoribosyl-5-aminoimidazole + ATP + CO2 + H2O => ADP + H+ + phosphate + phosphoribosyl-carboxy-aminoimidazole in the cytoplasm. phosphoribosylaminoimidazole-carboxylase (EC 4.1.1.21), encoded by ODQ71656.1. Included by getModelFromHomology
- ATP + L-aspartate + phosphoribosyl-carboxy-aminoimidazole => 5'-phosphoribosyl-4-(N-succinocarboxamide)-5-aminoimidazole + ADP + H+ + phosphate in the cytoplasm. phosphoribosyl amino imidazolesuccinocarbozamide synthetase (EC 6.3.2.6), encoded by ODQ74799.1. Included by getModelFromHomology
- 5'-phosphoribosyl-4-(N-succinocarboxamide)-5-aminoimidazole => AICAR + fumarate in the cytoplasm. adenylosuccinate lyase (AICAR) (EC 4.3.2.2), encoded by ODQ75753.1. Included by getModelFromHomology
- 10-formyl-THF + AICAR <=> phosphoribosyl-formamido-carboxamide + THF in the cytoplasm. phosphoribosylaminoimidazolecarboxamide formyltransferase (EC 2.1.2.3, 3.5.4.10), encoded by ODQ73503.1. Included by getModelFromHomology
- 10-formyl-THF + 5-phospho-ribosyl-glycineamide => 5'-phosphoribosyl-N-formylglycineamide + H+ + THF in the cytoplasm. glycinamide ribotide transformylase (EC 2.1.2.2), encoded by ODQ73668.1. Identified from homology to Yarrowia lipolytica
- guanosine + phosphate <=> alpha-D-ribose 1-phosphate(2-) + guanine in the cytoplasm. guanosine phosphorylase (EC 2.4.2.1), encoded by ODQ76334.1. Included by getModelFromHomology
- guanine + H+ + H2O => 9H-xanthine + ammonium in the cytoplasm. guanine deaminase (EC 3.5.4.3), encoded by ODQ72734.1. Included by getModelFromHomology
- 9H-xanthine + H2O + NAD => urate + H+ + NADH in the cytoplasm. xanthine dehydrogenase (EC 1.17.1.4), encoded by ODQ73508.1. Included by getModelFromHomology
- urate + H2O + oxygen => 5-hydroxyisourate + hydrogen peroxide in the cytoplasm. urate oxidase (EC 1.7.3.3), encoded by ODQ72075.1. Included by getModelFromHomology
- 5-hydroxyisourate + H2O => OHCU in the cytoplasm. hydroxyisourate hydrolase (EC 3.5.2.17), encoded by ODQ76710.1. Included by getModelFromHomology
- OHCU <=> allantoin + CO2 in the cytoplasm. OHCU decarboxylase (EC 4.1.1.97), encoded by ODQ75583.1. Included by getModelFromHomology
- allantoin + H2O <=> allantoate + H+ in the cytoplasm. allantoinase, reaction (EC 3.5.2.5), encoded by ODQ72534.1. Included by getModelFromHomology
- allantoate + H2O <=> urea + ureidoglycolic acid in the cytoplasm. allantoate amidinohydrolase (EC 3.5.3.4), encoded by ODQ71638.1 or ODQ72676.1. Included by getModelFromHomology
- 2 H+ + H2O + ureidoglycolic acid => 2 ammonium + CO2 + glyoxylate in the cytoplasm. ureidoglycolate hydrolase (EC 4.3.2.3), encoded by ODQ71638.1 or ODQ72676.1. Included by getModelFromHomology
- adenosine + H+ + H2O => ammonium + inosine in the cytoplasm. adenosine deaminase (EC 3.5.4.2), encoded by ODQ72016.1. Included by getModelFromHomology
- adenosine + ATP => ADP + AMP + H+ in the cytoplasm. adenosine kinase (EC 2.7.1.20), encoded by ODQ69247.1. Included by getModelFromHomology
- AMP + H+ + H2O => ammonium + IMP in the cytoplasm. adenosine monophosphate deaminase (EC 3.5.4.6), encoded by ODQ76237.1. Included by getModelFromHomology
- ATP => 3',5'-cyclic AMP + diphosphate in the cytoplasm. adenylate cyclase (EC 4.6.1.1), encoded by ODQ69213.1. Included by getModelFromHomology
- 3',5'-cyclic AMP + H2O => AMP + H+ in the cytoplasm. 3',5'-cyclic-nucleotide phosphodiesterase (EC 3.1.4.17, 3.1.4.53), encoded by ODQ76722.1. Identified from homology to Yarrowia lipolytica
- AMP + ATP => 2 ADP in the cytoplasm. adenylate kinase (EC 2.7.4.3), encoded by ODQ72719.1 or ODQ74535.1. Included by getModelFromHomology
- AMP + ATP => 2 ADP in the mitochondrion. adenylate kinase (EC 2.7.4.10), encoded by ODQ72719.1 or ODQ74535.1. Included by getModelFromHomology
- AMP + GTP <=> ADP + GDP in the mitochondrion. adenylate kinase (GTP) (EC 2.7.4.10), encoded by ODQ72719.1 or ODQ74535.1. Included by getModelFromHomology
- ATP [cytoplasm] + H2O [cytoplasm] => ADP [cytoplasm] + H+ [extracellular] + phosphate [cytoplasm]. ATPase, cytosolic (EC 3.6.1.5, 3.6.3.6), encoded by ODQ71294.1. Included by getModelFromHomology
- 2'-deoxyadenosine + H+ + H2O => 2'-deoxyinosine + ammonium in the cytoplasm. deoxyadenosine deaminase (EC 3.5.4.2), encoded by ODQ72016.1. Included by getModelFromHomology
- ATP + dGMP <=> ADP + dGDP in the cytoplasm. deoxyguanylate kinase (dGMP:ATP) (EC 2.7.4.8), encoded by ODQ74818.1. Included by getModelFromHomology
- ADP + H2O => AMP + H+ + phosphate in the cytoplasm. nucleoside diphosphatase (EC 3.6.1.5), encoded by ODQ71294.1. Included by getModelFromHomology
- GDP + H2O => GMP + H+ + phosphate in the cytoplasm. nucleoside diphosphatase (EC 3.6.1.5), encoded by ODQ71294.1. Included by getModelFromHomology
- H2O + UDP => H+ + phosphate + UMP in the cytoplasm. nucleoside diphosphatase (EC 3.6.1.5), encoded by ODQ71294.1. Included by getModelFromHomology
- GTP + H2O => GDP + H+ + phosphate in the cytoplasm. nucleoside triphosphatase (EC 3.6.1.5), encoded by ODQ71294.1 or ODQ76171.1 or ODQ69319.1 or ODQ71314.1 or ODQ74182.1 or ODQ69319.1 or ODQ71314.1 or ODQ74182.1 or ODQ69319.1 or ODQ71314.1 or ODQ74182.1. Included by getModelFromHomology
- H2O + UTP => H+ + phosphate + UDP in the cytoplasm. nucleoside triphosphatase (EC 3.6.1.5), encoded by ODQ71294.1. Included by getModelFromHomology
- CTP + H2O => CDP + H+ + phosphate in the cytoplasm. nucleoside triphosphatase (EC 3.6.1.5), encoded by ODQ71294.1. Included by getModelFromHomology
- CDP + H2O => CMP + H+ + phosphate in the cytoplasm. nucleoside diphosphatase (EC 3.6.1.5), encoded by ODQ71294.1. Included by getModelFromHomology
- CDP + TRX1 => dCDP + H2O + TRX1 disulphide in the cytoplasm. ribonucleotide reductase (EC 1.17.4.1), encoded by ODQ74377.1 or ODQ74377.1 or ODQ70734.1. Included by getModelFromHomology
- H2O + ITP => H+ + IDP + phosphate in the cytoplasm. nucleoside triphosphatase (EC 3.6.1.5), encoded by ODQ71294.1. Included by getModelFromHomology
- H2O + IDP => H+ + IMP + phosphate in the cytoplasm. nucleoside diphosphatase (EC 3.6.1.5), encoded by ODQ71294.1. Included by getModelFromHomology
- D-glucose 6-phosphate <=> D-glucose 1-phosphate in the cytoplasm. phosphoglucomutase (EC 5.4.2.2), encoded by ODQ72706.1. Included by getModelFromHomology
- guanosine + phosphate <=> alpha-D-ribose 1-phosphate(2-) + guanine in the mitochondrion. guanosine phosphorylase (EC 2.4.2.1), encoded by ODQ76334.1. Included by getModelFromHomology
- ADP + H+ + phosphoenolpyruvate => ATP + pyruvate in the cytoplasm. pyruvate kinase (EC 2.7.1.40), encoded by ODQ76269.1. Included by getModelFromHomology
- ADP + TRX1 => dADP + H2O + TRX1 disulphide in the cytoplasm. ribonucleotide reductase (EC 1.17.4.1), encoded by ODQ74377.1 or ODQ74377.1 or ODQ70734.1. Included by getModelFromHomology
- ADP + TRX1 => dADP + H2O + TRX1 disulphide in the nucleus. ribonucleotide reductase (EC 1.17.4.1), encoded by ODQ74377.1 or ODQ74377.1 or ODQ70734.1. Included by getModelFromHomology
- CDP + TRX1 => dCDP + H2O + TRX1 disulphide in the nucleus. ribonucleotide reductase (EC 1.17.4.1), encoded by ODQ74377.1 or ODQ74377.1 or ODQ70734.1. Included by getModelFromHomology
- GDP + TRX1 => dGDP + H2O + TRX1 disulphide in the cytoplasm. ribonucleotide reductase (EC 1.17.4.1), encoded by ODQ74377.1 or ODQ74377.1 or ODQ70734.1. Included by getModelFromHomology
- GDP + TRX1 => dGDP + H2O + TRX1 disulphide in the nucleus. ribonucleotide reductase (EC 1.17.4.1), encoded by ODQ74377.1 or ODQ74377.1 or ODQ70734.1. Included by getModelFromHomology
- ATP + H+ + sulphate => 5'-adenylyl sulfate + diphosphate in the cytoplasm. sulfate adenylyltransferase (EC 2.7.7.4), encoded by ODQ75936.1 or ODQ75937.1. Included by getModelFromHomology
- 5'-adenylyl sulfate + ATP => 3'-phospho-5'-adenylyl sulfate + ADP + H+ in the cytoplasm. adenylyl-sulfate kinase (EC 2.7.1.25), encoded by ODQ75936.1 or ODQ75937.1. Included by getModelFromHomology
- H2O + ADP-ribose => AMP + 2 H+ + ribose-5-phosphate in the cytoplasm. ADP-ribose ribophosphohydrolase (EC 3.6.1.13), encoded by ODQ74360.1. Included by getModelFromHomology
- GTP + H2O => diphosphate + GMP + H+ in the cytoplasm. GTP diphosphohydrolase (diphosphate-forming); (EC 3.6.1.19), encoded by ODQ71636.1. Included by getModelFromHomology
- GTP + H2O => 3',5'-cyclic GMP + diphosphate + H+ in the cytoplasm. GTP diphosphate-lyase (cyclizing; 3',5'-cyclic-GMP-forming) (EC 4.6.1.1), encoded by ODQ69213.1. Included by getModelFromHomology
- 3',5'-cyclic GMP + H2O => GMP + H+ in the cytoplasm. 3',5'-cyclic-nucleotide phosphodiesterase (EC 3.1.4.53), encoded by ODQ76722.1. Identified from homology to Yarrowia lipolytica
- H2O + ITP => diphosphate + H+ + IMP in the cytoplasm. Inosine 5'-triphosphate pyrophosphohydrolase (EC 3.6.1.19), encoded by ODQ71636.1. Included by getModelFromHomology
- dITP + H2O => 2'-deoxyinosine-5-phosphate + diphosphate + H+ in the cytoplasm. 2'-Deoxyinosine-5'-triphosphate pyrophosphohydrolase (EC 3.6.1.19), encoded by ODQ71636.1. Included by getModelFromHomology
- H2O + 3',5'-cyclic dAMP => dAMP + H+ in the cytoplasm. 3',5'-cyclic-nucleotide phosphodiesterase (EC 3.1.4.53), encoded by ODQ76722.1. Identified from homology to Yarrowia lipolytica
- H2O + 3',5'-cyclic IMP => H+ + IMP in the cytoplasm. 3',5'-cyclic-nucleotide phosphodiesterase (EC 3.1.4.53), encoded by ODQ76722.1. Identified from homology to Yarrowia lipolytica
- H2O + 3',5'-cyclic CMP => CMP + H+ in the cytoplasm. 3',5'-cyclic-nucleotide phosphodiesterase (EC 3.1.4.53), encoded by ODQ76722.1. Identified from homology to Yarrowia lipolytica
- ADP + ATP + H+ => P(1),P(4)-bis(5'-adenosyl) tetraphosphate + phosphate in the cytoplasm. ATP adenylyltransferase (EC 2.7.7.5, 2.7.7.53), encoded by ODQ75002.1. Identified from homology to Yarrowia lipolytica
- H2O + P(1),P(4)-bis(5'-adenosyl) tetraphosphate <=> 2 ADP + 2 H+ in the cytoplasm. Ap4A hydrolase (EC 3.6.1.29), encoded by ODQ70819.1. Included by getModelFromHomology

Genes: ODQ72548.1, ODQ72016.1, ODQ72618.1, ODQ69247.1, ODQ76237.1, ODQ69213.1, ODQ72719.1, ODQ74535.1, ODQ75753.1, ODQ70172.1, ODQ75936.1, ODQ75937.1, ODQ71638.1, ODQ72676.1, ODQ72534.1, ODQ70819.1, ODQ71294.1, ODQ74818.1, ODQ70554.1, ODQ72734.1, ODQ70741.1, ODQ70520.1, ODQ73503.1, ODQ76171.1, ODQ69319.1, ODQ71314.1, ODQ74182.1, ODQ72589.1, ODQ72706.1, ODQ73134.1, ODQ74799.1, ODQ71656.1, ODQ73568.1, ODQ70135.1, ODQ71930.1, ODQ76129.1, ODQ76334.1, ODQ76269.1, ODQ74377.1, ODQ70734.1, ODQ74360.1, ODQ73508.1, ODQ72075.1, ODQ71636.1, ODQ76722.1, ODQ75002.1, ODQ73668.1, ODQ76710.1, ODQ75583.1

Subsystem: Purine metabolism